jmc_AM1_KO (jeremymchacon/comets_protocols), a genome-scale metabolic model of an organism or community that the file does not name: subsystems with one or two reactions
The model file names no subsystems; reactions are grouped by the subsystem or pathway that their identifiers have in BiGG, VMH, KEGG or MetaCyc, so a group may be only a fragment of its pathway.

Cell Wall/Membrane/Envelope Metabolism
- 12dag3p + Coenzyme A → 1-Acyl-sn-glycerol 3-phosphate + Acyl-CoA in the cytosol. 1-acylglycerol-3-phosphate O-acyltransferase, no gene assigned.

Amino Acid Metabolism
- L 1 Pyrroline 3 hydroxy 5 carboxylate C5H6NO3 + 2 H2O + Nicotinamide adenine dinucleotide → 4-Hydroxy-L-glutamate + H+ + Nicotinamide adenine dinucleotide - reduced in the cytosol. 3-hydroxy-1-pyrroline-5-carboxylate dehydrogenase (EC 1.5.1.12), no gene assigned.
- N2-Acetyl-L-ornithine + glu-L ⇌ N-Acetyl-L-glutamate + orn-L in the cytosol. Ornithine transacetylase (EC 2.3.1.35), no gene assigned.

Riboflavin metabolism
- GTP C10H12N5O14P3 + 3 H2O → Diphosphate + 2 5 Diamino 6 hydroxy 4 5 phosphoribosylamino pyrimidine C9H14N5O8P + Formate + 2 H+ in the cytosol. GTP cyclohydrolase II, no gene assigned.

Folate biosynthesis
- Dihydroneopterin → Glycolaldehyde + 2 Amino 4 hydroxy 6 hydroxymethyl 7 8 dihydropteridine C7H9N5O2 in the cytosol. Dihydroneopterin aldolase, no gene assigned.

Phenylalanine, tyrosine and tryptophan biosynthesis
- N-(5-Phospho-D-ribosyl)anthranilate ⇌ 1-(2-Carboxyphenylamino)-1-deoxy-D-ribulose 5-phosphate in the cytosol. Phosphoribosylanthranilate isomerase (EC 5.3.1.24), no gene assigned.

Carbohydrates and related molecules
- 2 Glyoxylate + H+ → 2 Hydroxy 3 oxopropanoate C3H3O4 + CO2 in the cytosol. Glyoxalate carboligase (EC 4.1.1.47), no gene assigned.
- Formamide + H2O → Formate + Ammonium in the cytosol. FORAMD (EC 3.5.1.49), no gene assigned.

Amino acids and related molecules
- 3-Hydroxy-2-methylpropanoate + Nicotinamide adenine dinucleotide → 2-Methyl-3-oxopropanoate + H+ + Nicotinamide adenine dinucleotide - reduced in the cytosol. 3 hydroxyisobutyrate dehydrogenase, no gene assigned.

Lipids
- 2-Methylprop-2-enoyl-CoA + H+ + H2O ⇌ S 3 Hydroxyisobutyryl CoA C25H38N7O18P3S in the cytosol. Enoyl CoA hydratase  bacterial (EC 4.2.1.17), no gene assigned.
- Nicotinamide adenine dinucleotide + Palmitoyl-CoA (n-C16:0CoA) ⇌ H+ + Trans-Hexadec-2-enoyl-CoA + Nicotinamide adenine dinucleotide - reduced in the cytosol. Acyl-CoA dehydrogenase (hexadecanoyl-CoA), no gene assigned.

Glycine, serine, alanine, and threonine metabolism
- asp-L + ATP C10H12N5O13P3 → 4-Phospho-L-aspartate + ADP C10H12N5O10P2 in the cytosol. ASPKi, no gene assigned.

Vitamins and Cofactor Biosynthesis
- D-4'-Phosphopantothenate + CTP C9H12N3O14P3 + cys-L → N-((R)-4-Phosphopantothenoyl)-L-cysteine + CDP C9H12N3O11P2 + 2 H+ + Phosphate in the cytosol. Phosphopantothenate-cysteine ligase (EC 6.3.2.5), no gene assigned.

Glycine, serine and threonine metabolism
- Glycine + H+ + Succinyl-CoA → 5-Amino-4-oxopentanoate + CO2 + Coenzyme A in the cytosol. ALAS, no gene assigned.
- Lipoylprotein S2X + Glycine + H+ → S Aminomethyldihydrolipoylprotein CH6NS2X + CO2 in the cytosol. Glycine-cleavage complex (EC 1.4.4.2), no gene assigned.

Tetrahydrobiopterin
- 2-Amino-4-hydroxy-6-(erythro-1,2,3-trihydroxypropyl)dihydropteridine triphosphate → 6-Pyruvoyl-5,6,7,8-tetrahydropterin + Inorganic triphosphate in the cytosol. 6-pyruvoyltetrahydropterin synthase (EC 4.2.3.12), no gene assigned.

Cholesterol metabolism
- Squalene C30H50 + H+ + Nicotinamide adenine dinucleotide phosphate - reduced + O2 → S Squalene 2 3 epoxide C30H50O + H2O + Nicotinamide adenine dinucleotide phosphate in the cytosol. SQLE, no gene assigned.
- Farnesyl diphosphate + Isopentenyl diphosphate → Geranylgeranyl diphosphate C20H33O7P2 + Diphosphate in the cytosol. Farnesyltranstransferase (EC 2.5.1.29), no gene assigned.

Central Metabolism
- Acetoacetate + Succinyl-CoA → Acetoacetyl-CoA + Succinate in the cytosol. 3-oxoacid CoA-transferase (Succinyl-CoA: acetoacetate) (EC 2.8.3.5), no gene assigned.
- 2 Putrescine → Sym-Homospermidine + Ammonium in the cytosol. HSPMS (EC 2.5.1.44), no gene assigned.

Glyoxylate and dicarboxylate metabolism
- malylcoa ⇌ Acetyl-CoA + Glyoxylate in the cytosol. MCAL, no gene assigned.

Peptidoglycan biosynthesis
- N-Acetyl-D-muramoyl-L-alanine + H2O → N-Acetyl-D-muramoate + ala-L in the cytosol. N-acetylmuramoyl-L-alanine amidase (EC 3.5.1.28), no gene assigned.

Methionine and cysteine metabolism
- S-Adenosyl-L-homocysteine + H2O ⇌ Adenosine + hcys-L in the cytosol. AHC, no gene assigned.

Biomass and maintenance functions
- ATP C10H12N5O13P3 + H2O → ADP C10H12N5O10P2 + H+ + Phosphate in the cytosol. ATP maintenance requirement (EC 3.6.1.15, 3.6.1.3, 3.6.1.5), no gene assigned.

Glycerolipid metabolism
- Dihydroxyacetone + ATP C10H12N5O13P3 → Dihydroxyacetone phosphate + ADP C10H12N5O10P2 + H+ in the cytosol. Dihydroxyacetone kinase (EC 2.7.1.29), no gene assigned.

ATP-driven transport
- Nitrate [extracellular space] + ATP C10H12N5O13P3 [cytosol] + H2O [cytosol] → Nitrate [cytosol] + ADP C10H12N5O10P2 [cytosol] + H+ [cytosol] + Phosphate [cytosol]. NO3abc, no gene assigned.
- thr-L [extracellular space] + ATP C10H12N5O13P3 [cytosol] + H2O [cytosol] → ADP C10H12N5O10P2 [cytosol] + H+ [cytosol] + Phosphate [cytosol] + thr-L [cytosol]. L-threonine transport via ABC system, no gene assigned.

Propanoate metabolism
- ATP C10H12N5O13P3 + Bicarbonate + Propanoyl-CoA → (S)-Methylmalonyl-CoA + ADP C10H12N5O10P2 + H+ + Phosphate in the cytosol. Propionyl-CoA carboxylase (EC 6.4.1.3), no gene assigned.

Pentose and glucuronate interconversions
- ATP C10H12N5O13P3 + ru5p-D → D-Ribulose 1,5-bisphosphate + ADP C10H12N5O10P2 + H+ in the cytosol. PRKIN, no gene assigned.

SUCC transport
- Succinate [extracellular space] + ATP C10H12N5O13P3 [cytosol] + H2O [cytosol] → ADP C10H12N5O10P2 [cytosol] + H+ [cytosol] + Phosphate [cytosol] + Succinate [cytosol]. Succinate transport via ABC system, no gene assigned.

Nucleotide interconversion
- ATP C10H12N5O13P3 + UMP C9H11N2O9P → ADP C10H12N5O10P2 + UDP C9H11N2O12P2 in the cytosol. URIDK1, no gene assigned.
- DUMP C9H11N2O8P + ATP C10H12N5O13P3 ⇌ ADP C10H12N5O10P2 + DUDP C9H11N2O11P2 in the cytosol. URIDK3, no gene assigned.

Pyrimidine catabolism
- N-Carbamoyl-beta-alanine + 2 H+ + H2O → ala-B + CO2 + Ammonium in the cytosol. B-ureidopropionase (EC 3.5.1.6), no gene assigned.

One carbon pool by folate
- S Aminomethyldihydrolipoylprotein CH6NS2X + 5,6,7,8-Tetrahydrofolate → Dihydrolipolprotein H2S2X + 5,10-Methylenetetrahydrofolate + Ammonium in the cytosol. Glycine cleavage complex (EC 2.1.2.10), no gene assigned.
- Formaldehyde + 5,6,7,8-Tetrahydrofolate → H2O + 5,10-Methylenetetrahydrofolate in the cytosol. Fldact, no gene assigned.

NAD Metabolism
- Deamino-NAD+ + ATP C10H12N5O13P3 + gln-L + H2O → AMP C10H12N5O7P + glu-L + H+ + Nicotinamide adenine dinucleotide + Diphosphate in the cytosol. Nicotinate-mononucleotide adenylyltransferase (EC 6.3.5.1), no gene assigned.

Urea cycle/amino group metabolism
- arg-L + H2O → orn-L + Urea CH4N2O in the cytosol. Arginase (EC 3.5.3.1), no gene assigned.

COA SYNTHESIS
- ATP C10H12N5O13P3 + H+ + Pantetheine 4'-phosphate ⇌ Dephospho-CoA + Diphosphate in the cytosol. PTPAT, no gene assigned.

Glycogen and sucrose metabolism
- UDPglucose → cell + H+ + UDP C9H11N2O12P2 in the cytosol. Cellulose synthase, no gene assigned.

Methane metabolism
- Formate + Nicotinamide adenine dinucleotide → CO2 + Nicotinamide adenine dinucleotide - reduced in the cytosol. Formate dehydrogenase (EC 1.2.1.2), no gene assigned.

Butanoate metabolism
- CO2 + H2O ⇌ H+ + Bicarbonate in the cytosol. HCO3 equilibration reaction (EC 4.2.1.1), no gene assigned.

Photorespiration/Glyoxylate Degredation
- Oxalate + H+ → CO2 + Formate in the cytosol. Oxalate decarboxylase (EC 4.1.1.2), no gene assigned.

Sulfur metabolism
- Hydrogen cyanide + Thiosulfate → Sulfite + Thiocyanate + H+ in the cytosol. TSULST, no gene assigned.

Galactose metabolism
- D-Galactose + O2 → dgalhxald + Hydrogen peroxide in the cytosol. GALOX, no gene assigned.
- D-Glucose 1-phosphate + H+ + UTP C9H11N2O15P3 ⇌ Diphosphate + UDPglucose in the cytosol. GALU, no gene assigned.

UTP/CTP de novo Synthesis
- (S)-Dihydroorotate + Fumarate ⇌ Orotate C5H3N2O4 + Succinate in the cytosol. DHORD3 (EC 1.3.3.1), no gene assigned.

Sterol Metabolism
- 2 Farnesyl diphosphate + H+ + Nicotinamide adenine dinucleotide phosphate - reduced → Nicotinamide adenine dinucleotide phosphate + 2 Diphosphate + Squalene C30H50 in the cytosol. Squalene synthase (EC 2.5.1.21), no gene assigned.

Inositol phosphate metabolism
- D-Glucose 6-phosphate → mi1p-D in the cytosol. Myo Inositol 1 phosphate synthase (EC 5.5.1.4), no gene assigned.

Fructose and mannose metabolism
- D-Mannose 1-phosphate + GTP C10H12N5O14P3 + H+ → GDP D mannose C16H23N5O16P2 + Diphosphate in the cytosol. Mannose-1-phosphate guanylyltransferase, no gene assigned.
- D-Sorbitol 6-phosphate + Nicotinamide adenine dinucleotide phosphate → Sorbose 1-phosphate + H+ + Nicotinamide adenine dinucleotide phosphate - reduced in the cytosol. L-sorbosone dehydrogenase, no gene assigned.

Terpenoid backbone biosynthesis
- Geranylgeranyl diphosphate C20H33O7P2 + Isopentenyl diphosphate → All trans Pentaprenyl diphosphate C25H41O7P2 + Diphosphate in the cytosol. Geranylgeranyltranstransferase (EC 2.5.1.81), no gene assigned.
- Isopentenyl diphosphate + All trans Pentaprenyl diphosphate C25H41O7P2 → All trans Hexaprenyl diphosphate C30H49O7P2 + Diphosphate in the cytosol. Trans pentaprenyltranstransferase (EC 2.5.1.-), no gene assigned.

Glutathione metabolism
- 2 Reduced glutathione + Hydrogen peroxide ⇌ Oxidized glutathione + 2 H2O in the cytosol. GTHP, no gene assigned.
- 2 Reduced glutathione + Nicotinamide adenine dinucleotide phosphate → Oxidized glutathione + H+ + Nicotinamide adenine dinucleotide phosphate - reduced in the cytosol. GTHRD, no gene assigned. Closed in the default model.

Methylglyoxal Metabolism
- (R)-S-Lactoylglutathione + H2O → lac-D + Reduced glutathione + H+ in the cytosol. Hydroxyacylglutathione hydrolase (EC 3.1.2.6), no gene assigned.
- Methylglyoxal + Reduced glutathione → (R)-S-Lactoylglutathione in the cytosol. Lactoylglutathione lyase (EC 4.4.1.5), no gene assigned.

Cofactor biosynthesis: Vitamin B12
- H+ + Precorrin 8 → Hydrogenobyrinate in the cytosol. Precorrin-8X methylmutase (EC 5.4.99.61), no gene assigned.

Vitamin B6 metabolism
- O2 + Pyridoxine 5'-phosphate ⇌ H+ + Hydrogen peroxide + Pyridoxal 5'-phosphate in the cytosol. PDX5PO, no gene assigned.

Peptidoglycan Metabolism
- Undecaprenyl-diphospho-N-acetylmuramoyl-(N-acetylglucosamine)-L-ala-D-glu-meso-2,6-diaminopimeloyl-D-ala-D-ala → H+ + Peptidoglycan subunit of Escherichia coli + Undecaprenyl diphosphate in the cytosol. Peptidoglycan subunit synthesis, no gene assigned.

Coenzymes and prosthetic groups
- H+ + 2 H2O + Oxaloacetate + Pyruvate → 3 O2 + Pimelate in the cytosol. Lumped reaction for synthesis of pime, no gene assigned.

ROS Detoxification
- 2 Hydrogen peroxide → 2 H2O + O2 in the cytosol. Catalase (EC 1.11.1.21, 1.11.1.6), no gene assigned.

Translation
- Alpha-D-Ribose 5-phosphate + Uracil → Pseudouridine 5 phosphate C9H11N2O9P + H2O in the cytosol. Pseudouridylate synthase, no gene assigned.

Teichoic acid biosynthesis
- All trans Hexaprenyl diphosphate C30H49O7P2 + Isopentenyl diphosphate → All-trans-Heptaprenyl diphosphate + Diphosphate in the cytosol. Trans-hexaprenyltranstransferase (EC 2.5.1.-), no gene assigned.

Aminosugars metabolism
- UDP-N-acetyl-D-glucosamine → UDP N acetyl D galactosamine C17H25N3O17P2 in the cytosol. UDP N acetylglucosamine 4 epimerase (EC 5.1.3.2, 5.1.3.7), no gene assigned.